One subsystem of Gut microbiome atlas model msp_1325, a genome-scale metabolic model of Megasphaera micronuciformis (metagenomic species pangenome msp_1325): 10 reactions.
The model file names no subsystems; reactions are grouped by the subsystem or pathway that their identifiers have in BiGG, VMH, KEGG or MetaCyc, so a group may be only a fragment of its pathway.

1. GTP 7,8-8,9-dihydrolase (pyrophosphate-forming), EC 3.5.4.25
   3 H2O + GTP → PPi + Formate + H+ + 2,5-Diamino-6-(5'-phosphoribosylamino)-4-pyrimidineone  (cytosol)

2. 2,5-Diamino-6-hydroxy-4-(5-phosphoribosylamino)-pyrimidine, EC 3.5.4.26
   H2O + H+ + 2,5-Diamino-6-(5'-phosphoribosylamino)-4-pyrimidineone → NH3 + 5-Amino-6--5-phosphoribosylaminouracil  (cytosol)

3. 5-amino-6-(5-phosphoribitylamino)uracil:NADP+ 1'-oxidoreductase, EC 1.1.1.193
   NADPH + H+ + 5-Amino-6--5-phosphoribosylaminouracil → NADP + 5-Amino-6--5-phosphoribitylaminouracil  (cytosol)

4. pyrimidine phosphatase, EC 3.1.3.-
   H2O + 5-Amino-6--5-phosphoribitylaminouracil → Phosphate + H+ + 4--1-D-Ribitylamino-5-aminouracil  (cytosol)

5. 6,7-Dimethyl-8-(1-D-ribityl)lumazine:6,7-dimethyl-8-(1-D-ribityl), EC 2.5.1.9
   4--1-D-Ribitylamino-5-aminouracil + 3-4-dihydroxy-2-butanone4-phosphate ⇌ 2 H2O + Phosphate + H+ + 6-7-Dimethyl-8--1-D-ribityllumazine  (cytosol)

6. 6,7-Dimethyl-8-(1-D-ribityl)lumazine:6,7-dimethyl-8-(1-D-ribityl), EC 2.5.1.9
   2 6-7-Dimethyl-8--1-D-ribityllumazine → Riboflavin + 4--1-D-Ribitylamino-5-aminouracil  (cytosol)

7. ATP:riboflavin 5'-phosphotransferase, EC 2.7.1.26
   ATP + Riboflavin → ADP + FMN  (cytosol)

8. ATP:FMN adenylyltransferase, EC 2.7.7.2
   ATP + FMN → PPi + FAD  (cytosol)

9. Riboflavin-5-phosphate phosphohydrolase (acid optimum), EC 3.1.3.2
   H2O + FMN → Phosphate + H+ + Riboflavin  (cytosol)

10. 3,4-Dihydroxy-2-butanone 4-phosphate synthase, EC 4.1.99.12
   D-Ribulose5-phosphate → Formate + H+ + 3-4-dihydroxy-2-butanone4-phosphate  (cytosol)

Subsystem: Riboflavin metabolism